Phosphonate and phosphinate metabolism in Lactobacillus reuteri (strain ATCC 55730 / SD2112)
Subsystem of Path2Models BMID000000141561, a genome-scale metabolic model of Lactobacillus reuteri (strain ATCC 55730 / SD2112). It holds 1 reaction and 2 genes.
The model assigns no subsystems; reactions are grouped by the KEGG pathway of their KEGG reaction, so a group may be only a fragment of its pathway. Arrows are two-way because the pipeline did not curate directions.

reaction | equation | compartment | EC | gene rule | PMID
acetyl-CoA:demethylphosphinothricin N-acetyltransferase | H(+) + CoA + N-acetyl demethylphosphinothricin ⇌ acetyl-CoA(4-) + demethyl-phosphinothricin | intracellular | 2.3.1.- | HMPREF0538_21141 or HMPREF0538_22048 | -

Genes: HMPREF0538_21141, HMPREF0538_22048